Pathway: Ascorbate and aldarate metabolism - Leptospira interrogans serovar Lai IPAV
KEGG pathway lie00053
Organism: Leptospira interrogans serovar Lai IPAV (Prokaryotes > Bacteria > Spirochaetota > Leptospira)
Derived from the reference map by orthology, which does not show that the pathway is active here.
Class: Metabolism > Carbohydrate metabolism

## Reactions
UDP-glucose => UDP-glucuronate. UDP-glucose + H2O + 2 NAD+ <=> UDP-glucuronate + 2 NADH + 2 H+ (R00286, EC 1.1.1.22). Catalysed by UDPglucose 6-dehydrogenase: ugd (LIF_A1170).
D-Glucuronolactone <=> D-Glucarate. D-Glucuronolactone + NAD+ + 2 H2O <=> D-Glucarate + NADH + H+ (R02957, EC 1.2.1.3). Catalysed by aldehyde dehydrogenase (NAD+): putA (LIF_A0712).
2,5-Dioxopentanoate <=> 2-Oxoglutarate. 2,5-Dioxopentanoate + NADP+ + H2O <=> 2-Oxoglutarate + NADPH + H+ (R00264, EC 1.2.1.3). Catalysed by aldehyde dehydrogenase (NAD+): putA.
5-Dehydro-4-deoxy-D-glucarate <=> 2-Hydroxy-3-oxopropanoate + Pyruvate. 5-Dehydro-4-deoxy-D-glucarate <=> Pyruvate + 2-Hydroxy-3-oxopropanoate (R02754, EC 4.1.2.20). Catalysed by 2-dehydro-3-deoxyglucarate aldolase: hpcH (LIF_A1310).
2-Hydroxy-3-oxopropanoate + Pyruvate <=> 2-Dehydro-3-deoxy-D-glucarate (R03277, EC 4.1.2.20). Catalysed by 2-dehydro-3-deoxyglucarate aldolase: hpcH.
